One subsystem of L_lactis_NZ9000 (DriesClose/Validation-PaRMMoSaHN), a genome-scale metabolic model of an organism or community that the file does not name: 5 reactions and 1 gene.

- H2O + GTP → 2 H+ + Formate + 7,8-Dihydroneopterin 3'-triphosphate in the cytosol. GTP 7,8-8,9-dihydrolase (EC 3.5.4.16), encoded by KDHFCO_07010.
- H2O + Formamidopyrimidine nucleoside triphosphate ⇌ H+ + Formate + 2,5-Diaminopyrimidine nucleoside triphosphate in the cytosol. formamidopyrimidine nucleoside triphosphate amidohydrolase (EC 3.5.4.16), encoded by KDHFCO_07010.
- 2,5-Diaminopyrimidine nucleoside triphosphate ⇌ 2,5-Diamino-6-(5'-triphosphoryl-3',4'-trihydroxy-2'-oxopentyl)- amino-4-oxopyrimidine in the cytosol. 2,5-Diaminopyrimidine nucleoside triphosphate mutase (EC 3.5.4.16), encoded by KDHFCO_07010.
- 2,5-Diamino-6-(5'-triphosphoryl-3',4'-trihydroxy-2'-oxopentyl)- amino-4-oxopyrimidine → H2O + 7,8-Dihydroneopterin 3'-triphosphate in the cytosol. 2-Amino-4-hydroxy-6-(erythro-1,2,3-trihydroxypropyl) dihydropteridine triphosphate hydrolase (EC 3.5.4.16), encoded by KDHFCO_07010.
- H2O + GTP → H+ + Formamidopyrimidine nucleoside triphosphate in the cytosol. GTP 8,9-hydrolase (EC 3.5.4.16), encoded by KDHFCO_07010.

Subsystem: tetrahydromonapterin biosynthesis